Generated by homology with MetaCyc database (JunGeng/Microbiota-D3): formaldehyde assimilation III (dihydroxyacetone cycle)
Organism: Bilophila wadsworthia ATCC 49260
9 reactions and 12 genes.

- beta-D-fructose 1,6-bisphosphate + H2O => beta-D-fructofuranose 6-phosphate + phosphate in the system. fructose-1,6-bisphosphatase;fructose 1,6-bisphosphatase;fructose-1,6-biphosphate phosphatase (EC 3.1.3.11), encoded by WP_005026687.1 or WP_081847591.1. Rhea 11065; KEGG R00762.
- D-erythrose 4-phosphate + D-xylulose 5-phosphate <=> beta-D-fructofuranose 6-phosphate + D-glyceraldehyde 3-phosphate in the system. transketolase;D-fructose 6-phosphate:D-glyceraldehyde-3-phosphate glycolaldehydetransferase (EC 2.2.1.1), encoded by WCP94_RS01965 [WP_029434542.1] or WP_029435740.1 or WP_029436006.1. Rhea 27629; KEGG R01830, R01067.
- D-glyceraldehyde 3-phosphate + NAD+ + phosphate <=> 3-phospho-D-glyceroyl-phosphate + NADH + H+ in the system. glyceraldehyde-3-phosphate dehydrogenase;NAD-dependent glyceraldehyde-3-phosphate dehydrogenase;NAD+-dependent glyceraldehyde-3-phosphate dehydrogenase;glyceraldehyde 3-phosphate dehydrogenase (EC 1.2.1.12), encoded by WP_009733258.1 or WP_029435861.1. Rhea 10303; KEGG R01061.
- ATP + 3-phospho-D-glycerate <=> ADP + 3-phospho-D-glyceroyl-phosphate in the system. phosphoglycerate kinase;3-phosphoglycerate kinase (EC 2.7.2.3), encoded by WP_005026260.1 or tpiA [WP_005029422.1]. Rhea 14804; KEGG R01512.
- beta-D-fructose 1,6-bisphosphate <=> glycerone phosphate + D-glyceraldehyde 3-phosphate in the system. fructose-bisphosphate aldolase;fructose-1,6-bisphosphate aldolase;D-fructose-1,6-bisphosphate D-glyceraldehyde-3-phosphate-lyase (glycerone-phosphate-forming);fructose bisphosphate aldolase;D-fructose 1,6-bisphosphate aldolase (EC 4.1.2.13), encoded by WP_005027906.1. Rhea 14732; KEGG R01068.
- D-glyceraldehyde 3-phosphate <=> glycerone phosphate in the system. triose phosphate isomerase;D-glyceraldehyde-3-phosphate aldose-ketose-isomerase;triosephosphate isomerase;triose-phosphate isomerase (EC 5.3.1.1), encoded by tpiA [WP_005029422.1]. Rhea 18588; KEGG R01015.
- Sedoheptulose7-phosphate + D-glyceraldehyde 3-phosphate <=> ribose-5-phosphate + D-xylulose 5-phosphate in the system. transketolase;sedoheptulose-7-phosphate:D-glyceraldehyde-3-phosphate glycoaldehyde transferase (EC 2.2.1.1), encoded by WCP94_RS01965 [WP_029434542.1] or WP_029435740.1 or WP_029436006.1. Rhea 10511; KEGG R01641.
- ribose-5-phosphate <=> D-ribulose 5-phosphate in the system. ribose-5-phosphate isomerase;ribose-5-phosphate isomerase A;ribose 5-phosphate isomerase (EC 5.3.1.6), encoded by rpiB [WP_005028521.1]. Rhea 14660; KEGG R01056.
- D-ribulose 5-phosphate <=> D-xylulose 5-phosphate in the system. ribulose-phosphate 3-epimerase;ribulose phosphate 3-epimerase;pentose-5-phosphate 3-epimerase (EC 5.1.3.1), encoded by WP_005029476.1. Rhea 13680; KEGG R01529.

Genes: WP_009733258.1, WP_029435861.1, WP_005026687.1, WP_081847591.1, WP_005027906.1, WCP94_RS01965, WP_029435740.1, WP_029436006.1, WP_005029476.1, rpiB, tpiA, WP_005026260.1